Phenylalanine metabolism in Treponema primitia ZAS-2
Subsystem of KBase model GCF_000214375.1, a genome-scale metabolic model of Treponema primitia ZAS-2. It holds 3 reactions and 4 genes.
The model file names no subsystems; reactions are grouped by the subsystem or pathway that their identifiers have in BiGG, VMH, KEGG or MetaCyc, so a group may be only a fragment of its pathway.

reaction | equation | compartment | EC | gene rule | PMID
acetaldehyde:NAD+ oxidoreductase (CoA-acetylating) | NAD + CoA + Acetaldehyde <=> NADH + Acetyl-CoA + H+ | cytosol | 1.2.1.10 | TREPR_RS03865 | -
4-hydroxy-2-oxopentanoate pyruvate-lyase (acetaldehyde-forming) | Pyruvate + Acetaldehyde <=> 4-Hydroxy-2-oxovalerate | cytosol | 4.1.3.39 | TREPR_RS12885 | -
L-Phenylalanine:2-oxoglutarate aminotransferase | 2-Oxoglutarate + L-Phenylalanine <=> L-Glutamate + Phenylpyruvate | cytosol | 2.6.1.1, 2.6.1.5, 2.6.1.57 | TREPR_RS06630 or TREPR_RS04265 | -

Genes: TREPR_RS03865, TREPR_RS12885, TREPR_RS06630, TREPR_RS04265